De Novo Triacylglycerol Biosynthesis TG(22:5(7Z,10Z,13Z,16Z,19Z)/22:0/22:6(4Z,7Z,10Z,13Z,16Z,19Z)) (SMP0158194)

Organism: Bos taurus
Category: Metabolite Pathway / Metabolic
Propagated by homology from SMP0026092

Description:
A triglyceride (TG, triacylglycerol, TAG, or triacylglyceride) is an ester derived from glycerol and three fatty acids. Triglycerides are the main constituents of body fat in humans and other animals, as well as vegetable fat. They are also present in the blood to enable the bidirectional transference of adipose fat and blood glucose from the liver, and are a major component of human skin oils. (Wikipedia) De novo biosynthesis of triglycerides is also known as the phosphatidic acid pathway, and it is mainly associated with the liver and adipose tissue. All membrane-localized enzymes are coloured dark green in the image. First, dihydroxyacetone phosphate (or glycerone phosphate) from glycolysis is used by the cytosolic enzyme glycerol-3-phosphate dehydrogenase [NAD(+)] to synthesize sn-glycerol 3-phosphate. Second, the mitochondrial outer membrane enzyme glycerol-3-phosphate acyltransferase esterifies an acyl-group to the sn-1 position of sn-glycerol 3-phosphate to form 1-acyl-sn-glycerol 3-phosphate (lysophosphatidic acid or LPA). The next three steps are localized to the endoplasmic reticulum membrane. The enzyme 1-acyl-sn-glycerol-3-phosphate acyltransferase converts LPA into phosphatidic acid (1,2-diacyl-sn-glycerol 3-phosphate) by esterifying an acyl-group to the sn-2 position of the glycerol backbone. Next, magnesium-dependent phosphatidate phosphatase catalyzes the conversion of phosphatidic acid into diacylglycerol. Last, the enzyme diacylglycerol O-acyltransferase synthesizes triacylglycerol from diacylglycerol and a fatty acyl-CoA.

Reactions among these elements:
1. Dihydroxyacetone phosphate + NADH => Glycerol 3-phosphate + NAD; enzyme: Glycerol-3-phosphate dehydrogenase [NAD(+)], cytoplasmic (GPD1)
2. Clupanodonoyl-CoA + Glycerol 3-phosphate => Coenzyme A + LysoPA(22:5(7Z,10Z,13Z,16Z,19Z)/0:0); enzyme: Glycerol-3-phosphate acyltransferase (GNPAT)
3. LysoPA(22:5(7Z,10Z,13Z,16Z,19Z)/0:0) + Docosanoyl-CoA => Coenzyme A + PA(22:5(7Z,10Z,13Z,16Z,19Z)/22:0); enzyme: 1-Acyl-sn-glycerol-3-phosphate acyltransferase
4. PA(22:5(7Z,10Z,13Z,16Z,19Z)/22:0) + Water => DG(22:5(7Z,10Z,13Z,16Z,19Z)/22:0/0:0) + Phosphate; enzyme: Phosphatidate phosphatase
5. DG(22:5(7Z,10Z,13Z,16Z,19Z)/22:0/0:0) + Docosahexaenoyl-CoA => TG(22:5(7Z,10Z,13Z,16Z,19Z)/22:0/22:6(4Z,7Z,10Z,13Z,16Z,19Z)) + Coenzyme A; enzyme: Diacylglycerol O-acyltransferase

Proteins:
Glycerol-3-phosphate dehydrogenase [NAD(+)], cytoplasmic (GPD1, Q5EA88)

Metabolites:
Clupanodonoyl-CoA; Coenzyme A; DG(22:5(7Z,10Z,13Z,16Z,19Z)/22:0/0:0); Dihydroxyacetone phosphate; Docosahexaenoyl-CoA; Docosanoyl-CoA; Glycerol 3-phosphate; Hydrogen Ion; LysoPA(22:5(7Z,10Z,13Z,16Z,19Z)/0:0); NAD; NADH; PA(22:5(7Z,10Z,13Z,16Z,19Z)/22:0); Phosphate; TG(22:5(7Z,10Z,13Z,16Z,19Z)/22:0/22:6(4Z,7Z,10Z,13Z,16Z,19Z)); Water

References:
PMID 16305752, PMID 16276094, PMID 11860120, PMID 19393038, PMID 11827942, PMID 12077321